Ubiquinone and other terpenoid-quinone biosynthesis in Methylophaga nitratireducenticrescens
Subsystem of KBase model GCF_000260985.3, a genome-scale metabolic model of Methylophaga nitratireducenticrescens. It holds 14 reactions and 13 genes.
The model file names no subsystems; reactions are grouped by the subsystem or pathway that their identifiers have in BiGG, VMH, KEGG or MetaCyc, so a group may be only a fragment of its pathway.

reaction | equation | compartment | EC | gene rule | PMID
rxn00527_c0: L-Tyrosine:2-oxoglutarate aminotransferase | 2-Oxoglutarate + L-Tyrosine <=> L-Glutamate + p-hydroxyphenylpyruvate | cytosol | 2.6.1.1, 2.6.1.5, 2.6.1.57 | (Q7A_RS13535 and Q7A_RS07060 and Q7A_RS14735 and Q7A_RS09190) or (Q7A_RS06445 and Q7A_RS03190) | -
rxn00966_c0: chorismate pyruvate-lyase (4-hydroxybenzoate-forming) | Chorismate => Pyruvate + 4-Hydroxybenzoate | cytosol | 4.1.3.40 | Q7A_RS14595 | -
rxn05034_c0: solanesyl-diphosphate:4-hydroxybenzoate nonaprenyltransferase | 4-Hydroxybenzoate + Solanesyl diphosphate <=> PPi + H+ + Nonaprenyl-4-hydroxybenzoate | cytosol | 2.5.1.39 | Q7A_RS14590 | -
rxn03893_c0: all-trans-octaprenyl-diphosphate:4-hydroxybenzoate 3-octaprenyltransferase | 4-Hydroxybenzoate + Farnesylfarnesylgeraniol => PPi + H+ + 3-Octaprenyl-4-hydroxybenzoate | cytosol | 2.5.1.-, 2.5.1.39 | Q7A_RS14590 | -
rxn03393_c0: 3-octaprenyl-4-hydroxybenzoate carboxy-lyase | H+ + 3-Octaprenyl-4-hydroxybenzoate => CO2 + 2-Octaprenylphenol | cytosol | 4.1.1.- | Q7A_RS03805 or Q7A_RS11400 | -
rxn03394_c0: rxn03394 | NADPH + O2 + H+ + 2-Octaprenylphenol => H2O + NADP + 2-Octaprenyl-6-hydroxyphenol | cytosol | 1.14.13.- | Q7A_RS11390 | -
rxn03395_c0: S-adenosyl-L-methionine:3-(all-trans-octaprenyl)benzene-1,2-diol 2-O-methyltransferase | S-Adenosyl-L-methionine + 2-Octaprenyl-6-hydroxyphenol <=> S-Adenosyl-homocysteine + H+ + 2-Octaprenyl-6-methoxyphenol | cytosol | 2.1.1.222 | Q7A_RS04580 | -
rxn11946_c0: 3-demethylubiquinone-9 3-o-methyltransferase | S-Adenosyl-L-methionine + 2-Octaprenyl-3-methyl-5-hydroxy-6-methoxy-1,4-benzoquinone <=> S-Adenosyl-homocysteine + H+ + Ubiquinone-8 | cytosol | 2.1.1.64 | Q7A_RS04580 | -
rxn01258_c0: Chorismate hydroxymutase | Chorismate => Isochorismate | cytosol | 5.4.4.2, 5.4.99.6 | - | -
rxn03397_c0 | S-Adenosyl-L-methionine + 2-Octaprenyl-6-methoxy-1,4-benzoquinone => S-Adenosyl-homocysteine + H+ + 2-Octaprenyl-3-methyl-6-methoxy-1,4-benzoquinone | cytosol | 2.1.1.201 | - | -
rxn04139_c0: 2-Octaprenyl-3-methyl-6-methoxy-1,4-benzoquinone ,NADPH2:oxygen oxidoreductase | NADPH + O2 + H+ + 2-Octaprenyl-3-methyl-6-methoxy-1,4-benzoquinone => H2O + NADP + 2-Octaprenyl-3-methyl-5-hydroxy-6-methoxy-1,4-benzoquinone | cytosol | 1.14.13.- | Q7A_RS14050 | -
rxn02832_c0: (1R,6R)-6-hydroxy-2-succinylcyclohexa-2,4-diene-1-carboxylate hydrolyase (2-succinylbenzoate-forming) | SHCHC => H2O + Succinylbenzoate | cytosol | 4.2.1.113 | - | -
rxn02831_c0: O-Succinylbenzoate:CoA ligase (AMP-forming) | ATP + CoA + Succinylbenzoate => PPi + AMP + H+ + Succinylbenzoyl-CoA | cytosol | 6.2.1.26 | - | -
rxn02898_c0: O-Succinylbenzoyl-CoA 1,4-dihydroxy-2-naphthoate-lyase | Succinylbenzoyl-CoA => CoA + 1-4-Dihydroxy-2-naphthoate | cytosol | 4.1.3.36 | - | -